SRR9205619.asm1 (Gibbons-Lab/2021_microbiome_course_data): Transport, Inner Membrane (part 3 of 3)
Organism: an organism or community that the file does not name
407 reactions and 249 genes.
The model file names no subsystems; reactions are grouped by the subsystem or pathway that their identifiers have in BiGG, VMH, KEGG or MetaCyc, so a group may be only a fragment of its pathway.

reaction | equation | compartment | EC | gene rule | PMID
Sucrose transport via PEP:Pyr  (periplasm) | Phosphoenolpyruvate [cytosol] + Sucrose [periplasm] → Pyruvate [cytosol] + Sucrose 6-phosphate [cytosol] | several | - | k141_2454_1 or (k141_1989_2 and k141_451_1 and k141_451_2) or (k141_1848_1 and k141_1989_2 and k141_451_1 and k141_451_2) | -
D Tagatose transport via PEPPyr PTS periplasm | Phosphoenolpyruvate [cytosol] + D-Tagatose [periplasm] → Pyruvate [cytosol] + D-Tagatose-1-phosphate [cytosol] | several | - | k141_1309_2 and k141_1625_1 and k141_451_1 | -
Trehalose transport via PEP:Pyr PTS (periplasm) | Phosphoenolpyruvate [cytosol] + Trehalose [periplasm] → Pyruvate [cytosol] + Alpha,alpha'-Trehalose 6-phosphate [cytosol] | several | 2.7.1.69 | (k141_1989_2 and k141_451_1 and k141_451_2) or (k141_1989_2 and k141_451_2 and k141_689_2) or (k141_1989_2 and k141_451_1 and k141_451_2 and k141_689_2) | -
Phosphatidylglycerol transport via ABC system (n-C12:0, periplasm) | ATP [cytosol] + H2O [cytosol] + Phosphatidylglycerol (didodecanoyl, n-C12:0) [cytosol] → ADP [cytosol] + H+ [cytosol] + Phosphatidylglycerol (didodecanoyl, n-C12:0) [periplasm] + Phosphate [cytosol] | several | - | k141_3128_35 | -
Phosphatidylglycerol transport via ABC system (n-C14:0, periplasm) | ATP [cytosol] + H2O [cytosol] + Phosphatidylglycerol (ditetradecanoyl, n-C14:0) [cytosol] → ADP [cytosol] + H+ [cytosol] + Phosphatidylglycerol (ditetradecanoyl, n-C14:0) [periplasm] + Phosphate [cytosol] | several | - | k141_3128_35 | -
Phosphatidylglycerol transport via ABC system (n-C14:1, periplasm) | ATP [cytosol] + H2O [cytosol] + Phosphatidylglycerol (ditetradec-7-enoyl, n-C14:1) [cytosol] → ADP [cytosol] + H+ [cytosol] + Phosphatidylglycerol (ditetradec-7-enoyl, n-C14:1) [periplasm] + Phosphate [cytosol] | several | - | k141_3128_35 | -
Phosphatidylglycerol transport via ABC system (n-C16:0, periplasm) | ATP [cytosol] + H2O [cytosol] + Phosphatidylglycerol (dihexadecanoyl, n-C16:0) [cytosol] → ADP [cytosol] + H+ [cytosol] + Phosphatidylglycerol (dihexadecanoyl, n-C16:0) [periplasm] + Phosphate [cytosol] | several | - | k141_3128_35 | -
Phosphatidylglycerol transport via ABC system (n-C16:1, periplasm) | ATP [cytosol] + H2O [cytosol] + Phosphatidylglycerol (dihexadec-9-enoyl, n-C16:1) [cytosol] → ADP [cytosol] + H+ [cytosol] + Phosphatidylglycerol (dihexadec-9-enoyl, n-C16:1) [periplasm] + Phosphate [cytosol] | several | - | k141_3128_35 | -
Phosphatidylglycerol transport via ABC system (n-C18:0, periplasm) | ATP [cytosol] + H2O [cytosol] + Phosphatidylglycerol (dioctadecanoyl, n-C18:0) [cytosol] → ADP [cytosol] + H+ [cytosol] + Phosphatidylglycerol (dioctadecanoyl, n-C18:0) [periplasm] + Phosphate [cytosol] | several | - | k141_3128_35 | -
Phosphatidylglycerol transport via ABC system (n-C18:1, periplasm) | ATP [cytosol] + H2O [cytosol] + Phosphatidylglycerol (dioctadec-11-enoyl, n-C18:1) [cytosol] → ADP [cytosol] + H+ [cytosol] + Phosphatidylglycerol (dioctadec-11-enoyl, n-C18:1) [periplasm] + Phosphate [cytosol] | several | - | k141_3128_35 | -
Phosphatidylglycerophosphate transport via ABC system (n-C12:0, periplasm) | ATP [cytosol] + H2O [cytosol] + Phosphatidylglycerophosphate (didodecanoyl, n-C12:0) [cytosol] → ADP [cytosol] + H+ [cytosol] + Phosphatidylglycerophosphate (didodecanoyl, n-C12:0) [periplasm] + Phosphate [cytosol] | several | - | k141_3128_35 | -
Phosphatidylglycerophosphate transport via ABC system (n-C14:0, periplasm) | ATP [cytosol] + H2O [cytosol] + Phosphatidylglycerophosphate (ditetradecanoyl, n-C14:0) [cytosol] → ADP [cytosol] + H+ [cytosol] + Phosphatidylglycerophosphate (ditetradecanoyl, n-C14:0) [periplasm] + Phosphate [cytosol] | several | - | k141_3128_35 | -
Phosphatidylglycerophosphate transport via ABC system (n-C14:1, periplasm) | ATP [cytosol] + H2O [cytosol] + Phosphatidylglycerophosphate (ditetradec-7-enoyl, n-C14:1) [cytosol] → ADP [cytosol] + H+ [cytosol] + Phosphatidylglycerophosphate (ditetradec-7-enoyl, n-C14:1) [periplasm] + Phosphate [cytosol] | several | - | k141_3128_35 | -
Phosphatidylglycerophosphate transport via ABC system (n-C16:0, periplasm) | ATP [cytosol] + H2O [cytosol] + Phosphatidylglycerophosphate (dihexadecanoyl, n-C16:0) [cytosol] → ADP [cytosol] + H+ [cytosol] + Phosphatidylglycerophosphate (dihexadecanoyl, n-C16:0) [periplasm] + Phosphate [cytosol] | several | - | k141_3128_35 | -
Phosphatidylglycerophosphate transport via ABC system (n-C16:1, periplasm) | ATP [cytosol] + H2O [cytosol] + Phosphatidylglycerophosphate (dihexadec-9-enoyl, n-C16:1) [cytosol] → ADP [cytosol] + H+ [cytosol] + Phosphatidylglycerophosphate (dihexadec-9-enoyl, n-C16:1) [periplasm] + Phosphate [cytosol] | several | - | k141_3128_35 | -
Phosphatidylglycerophosphate transport via ABC system (n-C18:0, periplasm) | ATP [cytosol] + H2O [cytosol] + Phosphatidylglycerophosphate (dioctadecanoyl, n-C18:0) [cytosol] → ADP [cytosol] + H+ [cytosol] + Phosphatidylglycerophosphate (dioctadecanoyl, n-C18:0) [periplasm] + Phosphate [cytosol] | several | - | k141_3128_35 | -
Phosphatidylglycerophosphate transport via ABC system (n-C18:1, periplasm) | ATP [cytosol] + H2O [cytosol] + Phosphatidylglycerophosphate (dioctadec-11-enoyl, n-C18:1) [cytosol] → ADP [cytosol] + H+ [cytosol] + Phosphatidylglycerophosphate (dioctadec-11-enoyl, n-C18:1) [periplasm] + Phosphate [cytosol] | several | - | k141_3128_35 | -
Protoheme transport via ABC system  periplasm to cytosol | ATP [cytosol] + H2O [cytosol] + Protoheme [periplasm] → ADP [cytosol] + H+ [cytosol] + Protoheme [cytosol] + Phosphate [cytosol] | several | - | k141_1225_3 and k141_1839_8 and k141_2674_2 and k141_2841_1 | -
Phosphate transport in via three Na+ symporter (periplasm) | 3 Sodium [periplasm] + Phosphate [periplasm] → 3 Sodium [cytosol] + Phosphate [cytosol] | several | - | k141_2204_1 | -
Pantothenate sodium symporter (periplasm) | Sodium [periplasm] + (R)-Pantothenate [periplasm] → Sodium [cytosol] + (R)-Pantothenate [cytosol] | several | - | k141_469_1 | -
Inorganic diphosphatase (one proton translocation) (periplasm) | H2O [cytosol] + Diphosphate [cytosol] → H+ [periplasm] + 2 Phosphate [cytosol] | several | 3.6.1.1 | k141_1750_46 | -
H+/Propionate symporter (periplasm) | H+ [periplasm] + Propionate (n-C3:0) [periplasm] → H+ [cytosol] + Propionate (n-C3:0) [cytosol] | several | - | k141_2942_1 | -
Na+/Propionate symporter (periplasm) | Sodium [periplasm] + Propionate (n-C3:0) [periplasm] → Sodium [cytosol] + Propionate (n-C3:0) [cytosol] | several | - | k141_2942_1 | -
Propanol transport in via proton symport (periplasm) | H+ [periplasm] + 1-Propanol [periplasm] → H+ [cytosol] + 1-Propanol [cytosol] | several | - | - | -
3-phenylpropionate transport via proton symport, reversible (periplasm) | H+ [periplasm] + Phenylpropanoate [periplasm] → H+ [cytosol] + Phenylpropanoate [cytosol] | several | - | k141_1178_2 | -
L-Prolinylglycine (Pro-Gly) transport via ABC system (periplasm) | ATP [cytosol] + H2O [cytosol] + L-Prolinylglycine [periplasm] → ADP [cytosol] + H+ [cytosol] + Phosphate [cytosol] + L-Prolinylglycine [cytosol] | several | - | k141_314_1 and k141_3175_4 and k141_3175_5 and k141_67_1 and k141_67_2 | -
L-proline transport via ABC system (periplasm) | ATP [cytosol] + H2O [cytosol] + L-Proline [periplasm] → ADP [cytosol] + H+ [cytosol] + Phosphate [cytosol] + L-Proline [cytosol] | several | - | k141_1022_2 or k141_1703_64 or k141_23_2 or (k141_1022_2 and k141_1104_2) or (k141_126_2 and k141_808_19) or (k141_1568_2 and k141_1680_1 and k141_2586_1 and k141_2807_2) | -
L-proline reversible transport via proton symport (periplasm) | H+ [periplasm] + L-Proline [periplasm] → H+ [cytosol] + L-Proline [cytosol] | several | - | k141_1479_1 or k141_3043_1 or k141_899_3 | -
Psicoselysine transport via proton symport (periplasm) | H+ [periplasm] + Psicoselysine [periplasm] → H+ [cytosol] + Psicoselysine [cytosol] | several | - | k141_216_7 | -
Pseudouridine transport via permease | Pseudouridine [periplasm] → Pseudouridine [cytosol] | several | - | - | -
Putrescine transport via ABC system (periplasm) | ATP [cytosol] + H2O [cytosol] + Putrescine [periplasm] → ADP [cytosol] + H+ [cytosol] + Phosphate [cytosol] + Putrescine [cytosol] | several | 3.6.3.31 | k141_136_1 or k141_508_2 or (k141_1944_3 and k141_508_2) or (k141_1944_3 and k141_629_2) or (k141_2682_2 and k141_2682_3) or (k141_2682_2 and k141_629_2) or (k141_1022_2 and k141_2682_2 and k141_2682_3) or (k141_2682_1 and k141_2682_2 and k141_2682_3) or (k141_1859_1 and k141_1944_1 and k141_1944_2 and k141_1944_3) or (k141_1859_1 and k141_1944_2 and k141_1944_3 and k141_629_2) | -
Putrescine transport in via proton symport | H+ [periplasm] + Putrescine [periplasm] → H+ [cytosol] + Putrescine [cytosol] | several | - | k141_1237_2 or k141_1932_1 or k141_465_2 | -
Pyridoxamine import | Pyridoxamine [periplasm] → Pyridoxamine [cytosol] | several | - | - | -
Pyridoxine import | Pyridoxine [periplasm] → Pyridoxine [cytosol] | several | - | - | -
Pyridoxal import | Pyridoxal [periplasm] → Pyridoxal [cytosol] | several | - | - | -
Pyruvate reversible transport via proton symport (periplasm) | H+ [periplasm] + Pyruvate [periplasm] → H+ [cytosol] + Pyruvate [cytosol] | several | - | k141_2942_1 | -
Pyruvate transport via sodium symport | Sodium [periplasm] + Pyruvate [periplasm] → Sodium [cytosol] + Pyruvate [cytosol] | several | - | k141_2942_1 | -
P methyltoluene passive diffusion | P-methyltoluene [periplasm] → P-methyltoluene [cytosol] | several | - | - | -
Quinateproton symport transport | H+ [periplasm] + Quinate [periplasm] → H+ [cytosol] + Quinate [cytosol] | several | - | k141_3043_1 | -
D-ribose transport via ABC system (periplasm) | ATP [cytosol] + H2O [cytosol] + D-Ribose [periplasm] → ADP [cytosol] + H+ [cytosol] + Phosphate [cytosol] + D-Ribose [cytosol] | several | 3.6.3.17 | k141_738_1 or (k141_180_3 and k141_799_3) or (k141_2185_2 and k141_2618_2) or (k141_2618_1 and k141_2618_2) or (k141_738_1 and k141_799_3) or (k141_180_3 and k141_180_4 and k141_738_1) or (k141_180_4 and k141_2618_1 and k141_2618_2) or (k141_2185_2 and k141_2618_1 and k141_2618_2) or (k141_536_1 and k141_536_2 and k141_799_3) | -
L-rhamnose transport via proton symport (periplasm) | H+ [periplasm] + L-Rhamnose [periplasm] → H+ [cytosol] + L-Rhamnose [cytosol] | several | - | k141_2837_23 or k141_2870_3 | -
Salmochelin S4 transport via ABC system periplasm | ATP [cytosol] + H2O [cytosol] + Salmochelin-S4 [cytosol] → ADP [cytosol] + H+ [cytosol] + Phosphate [cytosol] + Salmochelin-S4 [periplasm] | several | - | k141_3128_35 | -
Salmochelin SX facilitated transport periplasm | Salmochelin-SX [periplasm] ⇌ Salmochelin-SX [cytosol] | several | - | - | -
Shikimate transport in via proton symport (periplasm) | H+ [periplasm] + Shikimate [periplasm] → H+ [cytosol] + Shikimate [cytosol] | several | - | k141_1479_1 or k141_2480_4 or k141_3043_1 or k141_84_2 | -
Sulfite transport via ABC system (periplasm) | ATP [cytosol] + H2O [cytosol] + Sulfite [periplasm] → ADP [cytosol] + H+ [cytosol] + Phosphate [cytosol] + Sulfite [cytosol] | several | - | (k141_1750_202 and k141_1781_1 and k141_1781_2 and k141_2774_3) or (k141_1781_1 and k141_1781_2 and k141_2774_3 and k141_346_1) | -
Sulfate transport via sodium symport | Sodium [periplasm] + Sulfate [periplasm] → Sodium [cytosol] + Sulfate [cytosol] | several | - | k141_153_3 | -
Sulfoacetate transport via ABC system (periplasm) | ATP [cytosol] + H2O [cytosol] + Sulfoacetate [periplasm] → ADP [cytosol] + H+ [cytosol] + Phosphate [cytosol] + Sulfoacetate [cytosol] | several | - | k141_3144_1 or k141_508_2 or (k141_1250_2 and k141_674_2) or (k141_3144_1 and k141_674_2) or (k141_508_2 and k141_942_1) or (k141_2837_42 and k141_3144_1 and k141_674_2) or (k141_3144_1 and k141_508_2 and k141_674_2) or (k141_508_1 and k141_508_2 and k141_942_1) | -
D-tartrate transport via proton symport (3 H) (periplasm) | 3 H+ [periplasm] + D-tartrate [periplasm] → 3 H+ [cytosol] + D-tartrate [cytosol] | several | - | k141_2922_1 | -
Taurine transport via ABC system (periplasm) | ATP [cytosol] + H2O [cytosol] + Taurine [periplasm] → ADP [cytosol] + H+ [cytosol] + Phosphate [cytosol] + Taurine [cytosol] | several | 3.6.3.36 | k141_508_2 or (k141_1250_2 and k141_674_2) or (k141_508_2 and k141_942_1) or (k141_508_1 and k141_508_2 and k141_942_1) | -
Thiocyanate transport via diffusion  periplasm to periplasm | Thiocyanate [periplasm] ⇌ Thiocyanate [cytosol] | several | - | none (spontaneous) | -
Thymidine transport in via proton symport (periplasm) | H+ [periplasm] + Thymidine [periplasm] → H+ [cytosol] + Thymidine [cytosol] | several | - | k141_2786_1 or k141_290_4 | -
Thiamine transport via ABC system (periplasm) | ATP [cytosol] + H2O [cytosol] + Thiamin [periplasm] → ADP [cytosol] + H+ [cytosol] + Phosphate [cytosol] + Thiamin [cytosol] | several | - | k141_188_2 or (k141_1750_70 and k141_188_2) or (k141_188_2 and k141_1963_89) | -
Thymine transport out via proton antiport  periplasm | H+ [periplasm] + Thymine [periplasm] → H+ [cytosol] + Thymine [cytosol] | several | - | k141_1229_1 | -
Trinitrotoluene transport via diffusion  periplasm to cytosol  irreversible | 2 4 6 Trinitrotoluene [periplasm] → 2 4 6 Trinitrotoluene [cytosol] | several | - | - | -
Tetracycline transport | H+ [periplasm] + Tetracycline [periplasm] → H+ [cytosol] + Tetracycline [cytosol] | several | - | - | -
Uric acid transporter | H+ [periplasm] + Urate [periplasm] → H+ [cytosol] + Urate [cytosol] | several | - | k141_648_4 | -
Uracil transport in via proton symport (periplasm) | H+ [periplasm] + Uracil [periplasm] → H+ [cytosol] + Uracil [cytosol] | several | - | k141_1390_1 or k141_648_4 | -
Urea transport via facilitate diffusion (periplasm) | Urea [periplasm] ⇌ Urea [cytosol] | several | - | k141_1072_2 | -
Uridine transport in via proton symport (periplasm) | H+ [periplasm] + Uridine [periplasm] → H+ [cytosol] + Uridine [cytosol] | several | - | k141_2786_1 or k141_290_4 | -
Xanthine transport in via proton symport (periplasm) | H+ [periplasm] + Xanthine [periplasm] → H+ [cytosol] + Xanthine [cytosol] | several | - | k141_1390_1 or k141_648_4 | -
Xanthosine transport via proton symport (periplasm) | H+ [periplasm] + Xanthosine [periplasm] → H+ [cytosol] + Xanthosine [cytosol] | several | - | k141_2786_1 | -
L-xylulose transport in via proton symport (periplasm) | H+ [periplasm] + L-Xylulose [periplasm] → H+ [cytosol] + L-Xylulose [cytosol] | several | - | k141_1580_2 and k141_1905_2 and k141_939_3 | -
D-xylose transport via ABC system (periplasm) | ATP [cytosol] + H2O [cytosol] + D-Xylose [periplasm] → ADP [cytosol] + H+ [cytosol] + Phosphate [cytosol] + D-Xylose [cytosol] | several | - | k141_2799_2 and k141_2926_3 and k141_738_1 | -
D-xylose transport in via proton symport (periplasm) | H+ [periplasm] + D-Xylose [periplasm] → H+ [cytosol] + D-Xylose [cytosol] | several | - | k141_264_13 or k141_2917_144 | -
Zinc transport out via antiport (periplasm) | H+ [periplasm] + Potassium [periplasm] + Zinc [cytosol] → H+ [cytosol] + Potassium [cytosol] + Zinc [periplasm] | several | - | k141_1963_71 or k141_381_28 or (k141_1687_212 and k141_1963_71) or (k141_1687_212 and k141_381_28) | -
4-hydroxybenzoate transport out via antiporter | 4-Hydroxybenzoate [cytosol] + H+ [periplasm] → 4-Hydroxybenzoate [periplasm] + H+ [cytosol] | several | - | k141_1092_2 and k141_2272_1 | -
UHBZ1t LPAREN pp RPAREN | 4-Hydroxybenzoate [periplasm] + H+ [periplasm] → 4-Hydroxybenzoate [cytosol] + H+ [cytosol] | several | - | k141_1550_1 | -
Autoinducer-2 ABC transporter | ATP [cytosol] + H2O [cytosol] + (2R,4S)-2-methyl-2,3,3,4-tetrahydroxytetrahydrofuran [periplasm] → ADP [cytosol] + H+ [cytosol] + (2R,4S)-2-methyl-2,3,3,4-tetrahydroxytetrahydrofuran [cytosol] + Phosphate [cytosol] | several | - | k141_2799_2 and k141_3142_1 and k141_544_1 | -
Quorum signal AI-2 exporter | (2R,4S)-2-methyl-2,3,3,4-tetrahydroxytetrahydrofuran [cytosol] → (2R,4S)-2-methyl-2,3,3,4-tetrahydroxytetrahydrofuran [periplasm] | several | - | k141_2322_1 | -
L-arabinose transport via ABC system (periplasm) | L-Arabinose [periplasm] + ATP [cytosol] + H2O [cytosol] → ADP [cytosol] + L-Arabinose [cytosol] + H+ [cytosol] + Phosphate [cytosol] | several | 3.6.3.17 | (k141_1354_1 and k141_302_3 and k141_3156_1) or (k141_302_3 and k141_3156_1 and k141_536_2) or (k141_302_3 and k141_3156_1 and k141_738_1) | -
L-arabinose transport via proton antiport (periplasm) | L-Arabinose [cytosol] + H+ [periplasm] → L-Arabinose [periplasm] + H+ [cytosol] | several | - | k141_2477_16 | -
L-arabinose transport via proton symport (periplasm) | L-Arabinose [periplasm] + H+ [periplasm] → L-Arabinose [cytosol] + H+ [cytosol] | several | - | k141_1615_2 | -
Lysine/Cadaverine antiporter (periplasm) | 1,5-Diaminopentane [cytosol] + H+ [periplasm] + L-Lysine [periplasm] → 1,5-Diaminopentane [periplasm] + H+ [cytosol] + L-Lysine [cytosol] | several | - | k141_430_2 | -
L-lysine transport out via proton antiport (cytoplasm to periplasm) | H+ [periplasm] + L-Lysine [cytosol] → H+ [cytosol] + L-Lysine [periplasm] | several | - | k141_1133_1 | -
L-lysine transport via ABC system (periplasm) | ATP [cytosol] + H2O [cytosol] + L-Lysine [periplasm] → ADP [cytosol] + H+ [cytosol] + L-Lysine [cytosol] + Phosphate [cytosol] | several | 3.6.3.21 | (k141_1617_2 and k141_2899_2) or (k141_2318_2 and k141_2807_2) or (k141_1617_1 and k141_1617_2 and k141_2899_2) or (k141_1617_2 and k141_1692_3 and k141_2397_1) or (k141_1617_2 and k141_1692_3 and k141_2899_2) or (k141_1617_1 and k141_1617_2 and k141_2807_1 and k141_2899_2) | -
L-lysine transport in via proton symport (periplasm) | H+ [periplasm] + L-Lysine [periplasm] → H+ [cytosol] + L-Lysine [cytosol] | several | - | k141_1686_3 | -
D-carnitine transport via ABC system (periplasm) | ATP [cytosol] + D-Carnitine [periplasm] + H2O [cytosol] → ADP [cytosol] + D-Carnitine [cytosol] + H+ [cytosol] + Phosphate [cytosol] | several | - | k141_1022_2 or (k141_1022_2 and k141_1104_2) | -
L-carnitine/D-carnitine antiporter (periplasm) | D-Carnitine [cytosol] + L-Carnitine [periplasm] → D-Carnitine [periplasm] + L-Carnitine [cytosol] | several | - | k141_1857_1 | -
D-carnitine outward transport (H+ antiport) | D-Carnitine [periplasm] + H+ [periplasm] → D-Carnitine [cytosol] + H+ [cytosol] | several | - | k141_1479_1 or k141_3043_1 | -
Chromate transport via ABC system (periplasm) | ATP [cytosol] + Chromate [periplasm] + H2O [cytosol] → ADP [cytosol] + Chromate [cytosol] + H+ [cytosol] + Phosphate [cytosol] | several | - | (k141_1750_202 and k141_1781_1 and k141_1781_2 and k141_2774_3) or (k141_1781_1 and k141_1781_2 and k141_2774_3 and k141_346_1) | -
Chromate transport out via proton antiport (cytoplasm to periplasm) | Chromate [cytosol] + H+ [periplasm] → Chromate [periplasm] + H+ [cytosol] | several | - | k141_2592_12 and k141_2592_13 | -
L-cysteine export via ABC system (cytoplasm to periplasm) | ATP [cytosol] + L-Cysteine [cytosol] + H2O [cytosol] → ADP [cytosol] + L-Cysteine [periplasm] + H+ [cytosol] + Phosphate [cytosol] | several | 3.6.3.21 | (k141_1825_1 and k141_69_2) or (k141_3128_35 and k141_69_2) or (k141_468_1 and k141_69_2) | -
L-cysteine uptake via ABC system (periplasm) | ATP [cytosol] + L-Cysteine [periplasm] + H2O [cytosol] → ADP [cytosol] + L-Cysteine [cytosol] + H+ [cytosol] + Phosphate [cytosol] | several | 3.6.3.21 | k141_2318_2 and k141_2899_2 and k141_3121_2 | -
L-cysteine export via facilitated transport | L-Cysteine [cytosol] → L-Cysteine [periplasm] | several | - | k141_116_4 or k141_2445_1 | -
D-arabinose transport via ABC system (periplasm) | D Arabinose [periplasm] + ATP [cytosol] + H2O [cytosol] → ADP [cytosol] + D Arabinose [cytosol] + H+ [cytosol] + Phosphate [cytosol] | several | - | (k141_1354_1 and k141_302_3 and k141_3156_1) or (k141_302_3 and k141_3156_1 and k141_536_2) | -
D-arabinose transport via proton antiport (periplasm) | D Arabinose [cytosol] + H+ [periplasm] → D Arabinose [periplasm] + H+ [cytosol] | several | - | k141_2477_16 | -
D-arabinose transport via proton symport (periplasm) | D Arabinose [periplasm] + H+ [periplasm] → D Arabinose [cytosol] + H+ [cytosol] | several | - | k141_1615_2 | -
Iron (II) transport via ABC system (GTP) (periplasm) | Fe2+ [periplasm] + GTP [cytosol] + H2O [cytosol] → Fe2+ [cytosol] + GDP [cytosol] + H+ [cytosol] + Phosphate [cytosol] | several | - | k141_1754_46 | -
Iron(II) transport out via antiport (periplasm) | Fe2+ [cytosol] + H+ [periplasm] + Potassium [periplasm] → Fe2+ [periplasm] + H+ [cytosol] + Potassium [cytosol] | several | - | k141_1963_71 or k141_381_28 or (k141_1687_212 and k141_1963_71) or (k141_1687_212 and k141_381_28) | -
Formate transport via proton symport (uptake only, periplasm) | Formate [periplasm] + H+ [periplasm] → Formate [cytosol] + H+ [cytosol] | several | - | k141_1287_2 or k141_1773_1 | -
Formate transport via diffusion (cytoplasm to periplasm) | Formate [cytosol] → Formate [periplasm] | several | - | k141_1287_2 | -
Oxalate:Formate antiporter (periplasm) | Formate [cytosol] + Oxalate [periplasm] ⇌ Formate [periplasm] + Oxalate [cytosol] | several | - | k141_170_2 | -
Glycine transport in via proton symport (periplasm) | Glycine [periplasm] + H+ [periplasm] → Glycine [cytosol] + H+ [cytosol] | several | - | k141_1062_1 or k141_1686_3 or k141_3078_2 or k141_65_2 | -
Glycine transport via facillitated diffusion | Glycine [cytosol] ⇌ Glycine [periplasm] | several | - | k141_1072_2 | -
Glycine transport in via sodium symport (periplasm) | Glycine [periplasm] + Sodium [periplasm] → Glycine [cytosol] + Sodium [cytosol] | several | - | k141_2917_116 | -
Guanosine transport in via proton symport (periplasm) | Guanosine [periplasm] + H+ [periplasm] → Guanosine [cytosol] + H+ [cytosol] | several | - | k141_2786_1 | -
Guanosine transport out via proton antiport (periplasm) | Guanosine [cytosol] + H+ [periplasm] → Guanosine [periplasm] + H+ [cytosol] | several | - | k141_1768_2 | -
Glutathione export via ABC system (cytoplasm to periplasm) | ATP [cytosol] + Reduced glutathione [cytosol] + H2O [cytosol] → ADP [cytosol] + Reduced glutathione [periplasm] + H+ [cytosol] + Phosphate [cytosol] | several | - | k141_3128_35 or (k141_1825_1 and k141_69_2) or (k141_3128_35 and k141_69_2) or (k141_468_1 and k141_69_2) | -
Reduced glutathione via ABC system (periplasm) | ATP [cytosol] + Reduced glutathione [periplasm] + H2O [cytosol] → ADP [cytosol] + Reduced glutathione [cytosol] + H+ [cytosol] + Phosphate [cytosol] | several | - | (k141_114_10 and k141_2073_2 and k141_340_2) or (k141_114_10 and k141_2073_2 and k141_340_2 and k141_583_3) | -
L-isoleucine transport via ABC system (periplasm) | ATP [cytosol] + H2O [cytosol] + L-Isoleucine [periplasm] → ADP [cytosol] + H+ [cytosol] + L-Isoleucine [cytosol] + Phosphate [cytosol] | several | - | (k141_126_1 and k141_126_2) or (k141_126_1 and k141_126_2 and k141_1912_3 and k141_1912_4) or (k141_1568_2 and k141_1680_1 and k141_2586_1 and k141_2807_2) | -
L-isoleucine transport out via proton antiport (periplasm) | H+ [periplasm] + L-Isoleucine [cytosol] → H+ [cytosol] + L-Isoleucine [periplasm] | several | - | k141_337_1 | -
L-isoleucine reversible transport via proton symport (periplasm) | H+ [periplasm] + L-Isoleucine [periplasm] → H+ [cytosol] + L-Isoleucine [cytosol] | several | - | k141_1370_1 | -
Inosine transport in via proton symport (periplasm) | H+ [periplasm] + Inosine [periplasm] → H+ [cytosol] + Inosine [cytosol] | several | - | k141_2786_1 or k141_290_4 | -
Inosine transport out via proton antiport (perisplasm) | H+ [periplasm] + Inosine [cytosol] → H+ [cytosol] + Inosine [periplasm] | several | - | k141_1768_2 | -
Lactose transport via proton aniport (periplasm) | H+ [periplasm] + Lactose [cytosol] → H+ [cytosol] + Lactose [periplasm] | several | - | k141_2477_16 or k141_264_11 | -
Lactose transport via proton symport (periplasm) | H+ [periplasm] + Lactose [periplasm] → H+ [cytosol] + Lactose [cytosol] | several | - | k141_243_2 | -
L-leucine transport via ABC system (periplasm) | ATP [cytosol] + H2O [cytosol] + L-Leucine [periplasm] → ADP [cytosol] + H+ [cytosol] + L-Leucine [cytosol] + Phosphate [cytosol] | several | - | (k141_126_1 and k141_126_2) or (k141_126_2 and k141_808_19) or (k141_126_1 and k141_126_2 and k141_1912_4) or (k141_126_1 and k141_126_2 and k141_1912_3 and k141_1912_4) or (k141_1568_2 and k141_1680_1 and k141_2586_1 and k141_2807_2) | -
L-leucine transport out via proton antiport (periplasm) | H+ [periplasm] + L-Leucine [cytosol] → H+ [cytosol] + L-Leucine [periplasm] | several | - | k141_2134_2 or k141_337_1 | -
L-leucine reversible transport via proton symport (periplasm) | H+ [periplasm] + L-Leucine [periplasm] → H+ [cytosol] + L-Leucine [cytosol] | several | - | k141_1370_1 | -
Melibiose transport in via symport (periplasm) | H+ [periplasm] + Melibiose [periplasm] → H+ [cytosol] + Melibiose [cytosol] | several | - | k141_243_2 or k141_264_13 | -
Melibiose transport in via antiport (periplasm) | H+ [periplasm] + Melibiose [cytosol] → H+ [cytosol] + Melibiose [periplasm] | several | - | k141_2477_16 | -
L-methionine transport via ABC system (periplasm) | ATP [cytosol] + H2O [cytosol] + L-Methionine [periplasm] → ADP [cytosol] + H+ [cytosol] + L-Methionine [cytosol] + Phosphate [cytosol] | several | - | (k141_3208_2 and k141_3208_3) or (k141_1742_2 and k141_3208_2 and k141_3208_3) or (k141_1568_2 and k141_1680_1 and k141_2586_1 and k141_2807_2) | -
L-methionine tranport out via proton antiport (periplasm) | H+ [periplasm] + L-Methionine [cytosol] → H+ [cytosol] + L-Methionine [periplasm] | several | - | k141_2134_2 or k141_337_1 | -
Manganese transport in via permease (no H+) | Manganese [cytosol] → Manganese [periplasm] | several | - | k141_410_2 | -
Manganese (Mn+2) transport in via proton symport (periplasm) | H+ [periplasm] + Manganese [periplasm] → H+ [cytosol] + Manganese [cytosol] | several | - | k141_2606_203 or k141_290_2 | -
L-phenylalanine reversible transport via proton symport (periplasm) | H+ [periplasm] + L-Phenylalanine [periplasm] → H+ [cytosol] + L-Phenylalanine [cytosol] | several | - | k141_1369_2 or k141_3031_1 or k141_899_3 | -
L-phenylalanine transport out (periplasm) | L-Phenylalanine [cytosol] → L-Phenylalanine [periplasm] | several | - | k141_1369_2 | -
L-serine reversible transport via proton symport (periplasm) | H+ [periplasm] + L-Serine [periplasm] → H+ [cytosol] + L-Serine [cytosol] | several | - | k141_1350_2 or k141_2157_2 | -
L-serine export via facilitated transport | L-Serine [cytosol] → L-Serine [periplasm] | several | - | k141_116_4 | -
L-serine via sodium symport (periplasm) | Sodium [periplasm] + L-Serine [periplasm] → Sodium [cytosol] + L-Serine [cytosol] | several | - | k141_3178_1 | -
Spermidine transport via ABC system (periplasm) | ATP [cytosol] + H2O [cytosol] + Spermidine [periplasm] → ADP [cytosol] + H+ [cytosol] + Phosphate [cytosol] + Spermidine [cytosol] | several | 3.6.3.31 | k141_508_2 or (k141_1944_3 and k141_508_2) or (k141_1944_3 and k141_629_2) or (k141_2682_2 and k141_629_2) or (k141_1859_1 and k141_1944_1 and k141_1944_2 and k141_1944_3) or (k141_1859_1 and k141_1944_2 and k141_1944_3 and k141_629_2) | -
Spermidine transport out via proton antiport (periplasm) | H+ [periplasm] + Spermidine [cytosol] → H+ [cytosol] + Spermidine [periplasm] | several | - | k141_2322_2 and k141_2322_3 | -
L-threonine transport via ABC system (periplasm) | ATP [cytosol] + H2O [cytosol] + L-Threonine [periplasm] → ADP [cytosol] + H+ [cytosol] + Phosphate [cytosol] + L-Threonine [cytosol] | several | - | k141_126_1 and k141_126_2 and k141_1912_3 and k141_1912_4 | -
L-threonine efflux transport via proton antiport (periplasm) | H+ [periplasm] + L-Threonine [cytosol] → H+ [cytosol] + L-Threonine [periplasm] | several | - | k141_2556_1 | -
L-threonine reversible transport via proton symport (periplasm) | H+ [periplasm] + L-Threonine [periplasm] → H+ [cytosol] + L-Threonine [cytosol] | several | - | k141_1350_2 | -
L-threonine  via sodium symport (periplasm) | Sodium [periplasm] + L-Threonine [periplasm] → Sodium [cytosol] + L-Threonine [cytosol] | several | - | k141_3178_1 | -
L-tryptophan reversible transport via proton symport (periplasm) | H+ [periplasm] + L-Tryptophan [periplasm] → H+ [cytosol] + L-Tryptophan [cytosol] | several | - | k141_1369_2 or k141_2333_2 or k141_899_3 or k141_904_1 | -
L-tryptophan transport out (periplasm) | L-Tryptophan [cytosol] → L-Tryptophan [periplasm] | several | - | k141_1369_2 | -
L-tyrosine reversible transport via proton symport (periplasm) | H+ [periplasm] + L-Tyrosine [periplasm] → H+ [cytosol] + L-Tyrosine [cytosol] | several | - | k141_1369_2 or k141_3031_1 or k141_3156_7 or k141_899_3 | -
L-tyrosine transport out (periplasm) | L-Tyrosine [cytosol] → L-Tyrosine [periplasm] | several | - | k141_1369_2 | -
L-valine transport via ABC system (periplasm) | ATP [cytosol] + H2O [cytosol] + L-Valine [periplasm] → ADP [cytosol] + H+ [cytosol] + Phosphate [cytosol] + L-Valine [cytosol] | several | - | (k141_126_1 and k141_126_2) or (k141_126_1 and k141_126_2 and k141_1912_3 and k141_1912_4) or (k141_1568_2 and k141_1680_1 and k141_2586_1 and k141_2807_2) | -
L-valine transport out via proton antiport (periplasm) | H+ [periplasm] + L-Valine [cytosol] → H+ [cytosol] + L-Valine [periplasm] | several | - | k141_337_1 or (k141_844_1 and k141_844_2) | -
L-valine reversible transport via proton symport (periplasm) | H+ [periplasm] + L-Valine [periplasm] → H+ [cytosol] + L-Valine [cytosol] | several | - | k141_1370_1 or (k141_844_1 and k141_844_2) | -